pyruvate fermentation to butanol I in an organism or community that the file does not name
Subsystem of GCA_029023785.1 (dienerlab/2026_strain_course), a genome-scale metabolic model of an organism or community that the file does not name. It holds 33 reactions and 6 genes.

- NADP + Ethanol ⇌ H+ + NADPH + Acetaldehyde in the cytosol. Ethanol:NADP+ oxidoreductase (EC 1.1.1.2), encoded by CP118955_1_201 or CP118955_1_213 or CP118955_1_269. KEGG R00746; MetaNetX MNXR95726.
- CoA + 3-Oxoadipyl-CoA → Acetyl-CoA + Succinyl-CoA in the cytosol. Succinyl-CoA:acetyl-CoA C-acyltransferase (EC 2.3.1.16, 2.3.1.9), encoded by CP118955_1_1578. KEGG R00829; MetaNetX MNXR94967.
- 2 Acetyl-CoA ⇌ CoA + Acetoacetyl-CoA in the cytosol. Acetyl-CoA:acetyl-CoA C-acetyltransferase (EC 2.3.1.16, 2.3.1.9), encoded by CP118955_1_1578. KEGG R00238; MetaNetX MNXR95194.
- Acetyl-CoA + Propionyl-CoA ⇌ CoA + 2-Methylacetoacetyl-CoA in the cytosol. acetyl-CoA:propanoyl-CoA 2-C-acetyltransferase (EC 2.3.1.16, 2.3.1.9), encoded by CP118955_1_1578. KEGG R00927; MetaNetX MNXR95195.
- Acetyl-CoA + Butyryl-CoA ⇌ CoA + 3-Oxohexanoyl-CoA in the cytosol. butanoyl-CoA:acetyl-CoA C-butanoyltransferase (EC 2.3.1.16, 2.3.1.9), encoded by CP118955_1_1578. KEGG R01177; MetaNetX MNXR95196.
- Acetyl-CoA + Octanoyl-CoA ⇌ CoA + 3-Oxodecanoyl-CoA in the cytosol. Octanoyl-CoA:acetyl-CoA C-acyltransferase (EC 2.3.1.16, 2.3.1.9), encoded by CP118955_1_1578. KEGG R03778; MetaNetX MNXR95198.
- Acetyl-CoA + Myristoyl-CoA ⇌ CoA + 3-Oxopalmitoyl-CoA in the cytosol. myristoyl-CoA:acetylCoA C-myristoyltransferase (EC 2.3.1.16, 2.3.1.9), encoded by CP118955_1_1578. KEGG R03991; MetaNetX MNXR95203.
- Acetyl-CoA + Decanoyl-CoA ⇌ CoA + 3-Oxododecanoyl-CoA in the cytosol. Decanoyl-CoA:acetyl-CoA C-acyltransferase (EC 2.3.1.16, 2.3.1.9), encoded by CP118955_1_1578. KEGG R04742; MetaNetX MNXR95200.
- Acetyl-CoA + Hexanoyl-CoA ⇌ CoA + 3-Oxooctanoyl-CoA in the cytosol. Hexanoyl-CoA:acetyl-CoA C-acyltransferase (EC 2.3.1.16, 2.3.1.9), encoded by CP118955_1_1578. KEGG R04747; MetaNetX MNXR109092.
- CoA + Benzoyl acetyl-CoA ⇌ H+ + Acetyl-CoA + Benzoyl-CoA in the cytosol. rxn03796 (EC 2.3.1.16, 2.3.1.9), encoded by CP118955_1_1578. KEGG R05506; MetaNetX MNXR109642.
- Acetyl-CoA + Acyl-CoA ⇌ CoA + 3-Oxoacyl-CoA in the cytosol. Acyl-CoA:acetyl-CoA C-acyltransferase (EC 2.3.1.16, 2.3.1.9), encoded by CP118955_1_1578. KEGG R00391; MetaNetX MNXR100928.
- H+ + CO2 + Acetyl-CoA + 2 Reducedferredoxin ⇌ Pyruvate + CoA + 2 Oxidizedferredoxin in the cytosol. pyruvate ferredoxin oxidoreductase (EC 1.2.7.1), no gene assigned.
- Acetyl-CoA + Lauroyl-CoA ⇌ CoA + 3-Oxotetradecanoyl-CoA in the cytosol. Lauroyl-CoA:acetyl-CoA C-acyltransferase (EC 2.3.1.16, 2.3.1.9), encoded by CP118955_1_1578. KEGG R03858; MetaNetX MNXR95201.
- Acetyl-CoA + OPC6-CoA ⇌ CoA + 3-Oxo-OPC8-CoA in the cytosol. rxn07681 (EC 2.3.1.16, 2.3.1.9), encoded by CP118955_1_1578. KEGG R07891; MetaNetX MNXR111474.
- Acetyl-CoA + OPC4-CoA ⇌ CoA + 3-Oxo-OPC6-CoA in the cytosol. rxn07685 (EC 2.3.1.16, 2.3.1.9), encoded by CP118955_1_1578. KEGG R07895; MetaNetX MNXR111478.
- Acetyl-CoA + (+)-7-Isojasmonic acid CoA ⇌ CoA + 3-Oxo-OPC4-CoA in the cytosol. rxn07689 (EC 2.3.1.16, 2.3.1.9), encoded by CP118955_1_1578. KEGG R07899; MetaNetX MNXR111482.
- Acetyl-CoA + (4Z,7Z,10Z,13Z,16Z,19Z)-Docosahexaenoyl-CoA ⇌ CoA + (6Z,9Z,12Z,15Z,18Z,21Z)-3-Oxotetracosahexa-6,9,12,15,18,21-enoyl-CoA in the cytosol. rxn07727 (EC 2.3.1.16, 2.3.1.9), encoded by CP118955_1_1578. KEGG R07937; MetaNetX MNXR111520.
- Acetyl-CoA + (4Z,7Z,10Z,13Z,16Z)-Docosapentaenoyl-CoA ⇌ CoA + (6Z,9Z,12Z,15Z,18Z)-3-Oxotetracosapenta-6,9,12,15,18-enoyl-CoA in the cytosol. rxn07743 (EC 2.3.1.16, 2.3.1.9), encoded by CP118955_1_1578. KEGG R07953; MetaNetX MNXR111536.
- CoA + 7-Methyl-3-oxo-6-octenoyl-CoA ⇌ Acetyl-CoA + 5-Methylhex-4-enoyl-CoA in the cytosol. 7-methyl-3-oxo-6-octenoyl-CoA:acetyl-CoA C-acyltransferase (EC 2.3.1.16, 2.3.1.9), encoded by CP118955_1_1578. KEGG R08091; MetaNetX MNXR111670.
- CoA + 5-Methyl-3-oxo-4-hexenoyl-CoA ⇌ H+ + Acetyl-CoA + Dimethylacryloyl-CoA in the cytosol. 3-methylcrotonyl-CoA:acetyl-CoA C-acyltransferase (EC 2.3.1.16, 2.3.1.9), encoded by CP118955_1_1578. KEGG R08095; MetaNetX MNXR111674.
- NADP + Glycerol ⇌ H+ + NADPH + D-Glyceraldehyde in the cytosol. Glycerol:NADP+ oxidoreductase (EC 1.1.1.21), encoded by CP118955_1_1575 or CP118955_1_201 or CP118955_1_213 or CP118955_1_269. KEGG R01041; MetaNetX MNXR95711.
- NAD + CoA + Butanal ⇌ H+ + NADH + Butyryl-CoA in the cytosol. butanal:NAD+ oxidoreductase (CoA-acylating) (EC 1.2.1.10), encoded by CP118955_1_201. KEGG R01172; MetaNetX MNXR96320.
- NADP + CoA + Butanal ⇌ H+ + NADPH + Butyryl-CoA in the cytosol. butanal:NADP+ oxidoreductase (CoA-acylating) (EC 1.2.1.57), encoded by CP118955_1_201. KEGG R01173; MetaNetX MNXR106851.
- NADPH + Mevaldate → NADP + Mevalonic acid in the cytosol. (R)-Mevalonate:NADP+ oxidoreductase (EC 1.1.1.2), encoded by CP118955_1_201 or CP118955_1_213 or CP118955_1_269. KEGG R02247; MetaNetX MNXR107404.
- NADP + Tryptophol ⇌ H+ + NADPH + Indoleacetaldehyde in the cytosol. indole-3-ethanol:NADP+ oxidoreductase (EC 1.1.1.2), encoded by CP118955_1_201 or CP118955_1_213 or CP118955_1_269. KEGG R02680; MetaNetX MNXR107662.
- (S)-3-Hydroxybutyryl-CoA ⇌ H2O + Crotonyl-CoA in the cytosol. (S)-3-Hydroxybutanoyl-CoA hydro-lyase (EC 4.2.1.55), encoded by CP118955_1_1045. KEGG R03026; MetaNetX MNXR97883.
- (R)-3-Hydroxybutanoyl-CoA ⇌ H2O + Crotonyl-CoA in the cytosol. (3R)-3-Hydroxybutanoyl-CoA hydro-lyase (EC 4.2.1.55), encoded by CP118955_1_1045. KEGG R03027; MetaNetX MNXR107898.
- H2O + H+ + Crotonyl-CoA ⇌ 3-Hydroxybutanoyl-CoA in the cytosol. rxn03874 (EC 4.2.1.55), encoded by CP118955_1_1045. KEGG R05595; MetaNetX MNXR109706.
- H+ + NADH + Butanal ⇌ NAD + n-Butanol in the cytosol. rxn02527 (EC 1.1.1.-), encoded by CP118955_1_201 or CP118955_1_213. KEGG R03544; MetaNetX MNXR95728.
- H+ + NADPH + Butanal ⇌ NADP + n-Butanol in the cytosol. rxn02528 (EC 1.1.1.2), encoded by CP118955_1_201 or CP118955_1_213 or CP118955_1_269. KEGG R03545; MetaNetX MNXR95729.
- CoA + 3alpha,7alpha-Dihydroxy-5beta-24-oxocholestanoyl-CoA → Propionyl-CoA + Chenodeoxyglycocholoyl-CoA in the cytosol. acetyl-CoA C-acyltransferase, putative / 3-ketoacyl-CoA thiolase, putative (EC 2.3.1.16, 2.3.1.9), encoded by CP118955_1_1578.
- NADP + 6-Hydroxyhexanoate ⇌ H+ + NADPH + 6-Oxohexanoate in the cytosol. 6-Hydroxyhexanoate:NADP+ oxidoreductase (EC 1.1.1.2), encoded by CP118955_1_201 or CP118955_1_213 or CP118955_1_269. KEGG R05231; MetaNetX MNXR109407.
- CoA + 3-Oxostearoyl-CoA → H+ + Acetyl-CoA + Palmitoyl-CoA in the cytosol. 3-ketoacyl-CoA thiolase (EC 2.3.1.16, 2.3.1.9), encoded by CP118955_1_1578.

Genes: CP118955_1_1578, CP118955_1_201, CP118955_1_213, CP118955_1_269, CP118955_1_1575, CP118955_1_1045